L_lactis_310 (DriesClose/Validation-PaRMMoSaHN): palmitoleate biosynthesis III (cyanobacteria)
Organism: an organism or community that the file does not name
17 reactions and 1 gene.

- Acyl-CoA + 2-Acyl-sn-glycerol 3-phosphate => H+ + CoA + 1,2-diacyl-sn-glycerol 3-phosphate in the cytosol. Acyl-CoA:2-acyl-sn-glycerol-3-phosphate O-acyltransferase (EC 2.3.1.51), encoded by MAHDIM_00875. KEGG R02242; MetaNetX MNXR107401.
- H+ + Dodecanoyl-ACP + 1-dodecanoyl-sn-glycerol 3-phosphate => ACP + 1,2-didodecanoyl-sn-glycerol 3-phosphate in the cytosol. 1-tetradecanoyl-sn-glycerol 3-phosphate O-acyltransferase (n-C12:0) (EC 2.3.1.51), encoded by MAHDIM_00875.
- H+ + Myristoyl-ACP + 1-tetradecanoyl-sn-glycerol 3-phosphate <=> ACP + 1,2-ditetradecanoyl-sn-glycerol 3-phosphate in the cytosol. 1-tetradecanoyl-sn-glycerol 3-phosphate O-acyltransferase (n-C14:0) (EC 2.3.1.51), encoded by MAHDIM_00875. MetaNetX MNXR120588.
- Tetradecenoyl-ACP + 1-tetradec-7-enoyl-sn-glycerol 3-phosphate => ACP + 1,2-ditetradec-7-enoyl-sn-glycerol 3-phosphate in the cytosol. 1-tetradec-7-enoyl-sn-glycerol 3-phosphate O-acyltransferase (n-C14:1) (EC 2.3.1.51), encoded by MAHDIM_00875.
- Palmitoyl-ACP + 1-hexadecanoyl-sn-glycerol 3-phosphate => ACP + 1,2-dihexadecanoyl-sn-glycerol 3-phosphate in the cytosol. 1-hexadecanoyl-sn-glycerol 3-phosphate O-acyltransferase (n-C16:0) (EC 2.3.1.51), encoded by MAHDIM_00875.
- Hexadecenoyl-ACP + 1-hexadec-9-enoyl-sn-glycerol 3-phosphate => ACP + 1,2-dihexadec-9-enoyl-sn-glycerol 3-phosphate in the cytosol. 1-hexadec-7-enoyl-sn-glycerol 3-phosphate O-acyltransferase (n-C16:1) (EC 2.3.1.51), encoded by MAHDIM_00875.
- H+ + Octadecanoyl-ACP + 1-octadecanoyl-sn-glycerol 3-phosphate => ACP + 1,2-dioctadecanoyl-sn-glycerol 3-phosphate in the cytosol. 1-octadecanoyl-sn-glycerol 3-phosphate O-acyltransferase (n-C18:0) (EC 2.3.1.51), encoded by MAHDIM_00875.
- Octadecenoyl-ACP + 1-octadec-11-enoyl-sn-glycerol 3-phosphate => ACP + 1,2-dioctadec-11-enoyl-sn-glycerol 3-phosphate in the cytosol. 1-octadec-7-enoyl-sn-glycerol 3-phosphate O-acyltransferase (n-C18:1) (EC 2.3.1.51), encoded by MAHDIM_00875.
- Palmitoyl-CoA + 1-hexadecanoyl-sn-glycerol 3-phosphate => CoA + 1,2-dihexadecanoyl-sn-glycerol 3-phosphate in the cytosol. palmitoyl-1-acylglycerol-3-phosphate O-acyltransferase (EC 2.3.1.51), encoded by MAHDIM_00875.
- H+ + Myristoyl-CoA + 1-tetradecanoyl-sn-glycerol 3-phosphate => CoA + 1,2-ditetradecanoyl-sn-glycerol 3-phosphate in the cytosol. myristoyl-1-acylglycerol-3-phosphate O-acyltransferase (EC 2.3.1.51), encoded by MAHDIM_00875. MetaNetX MNXR120587.
- H+ + strcoa + 1-octadecanoyl-sn-glycerol 3-phosphate => CoA + 1,2-dioctadecanoyl-sn-glycerol 3-phosphate in the cytosol. stearoyl-1-acylglycerol-3-phosphate O-acyltransferase (EC 2.3.1.51), encoded by MAHDIM_00875.
- fa11coa + 1-isoheptadecanoyl-sn-glycerol 3-phosphate => H+ + CoA + 1,2-diisoheptadecanoyl-sn-glycerol 3-phosphate in the cytosol. isoheptadecanoyl-1-acylglycerol-3-phosphate O-acyltransferase (EC 2.3.1.51), encoded by MAHDIM_00875.
- fa12coa + 1-anteisoheptadecanoyl-sn-glycerol 3-phosphate => H+ + CoA + 1,2-dianteisoheptadecanoyl-sn-glycerol 3-phosphate in the cytosol. anteisoheptadecanoyl-1-acylglycerol-3-phosphate O-acyltransferase (EC 2.3.1.51), encoded by MAHDIM_00875.
- fa1coa + 1-isotetradecanoyl-sn-glycerol 3-phosphate => H+ + CoA + 1,2-diisotetradecanoyl-sn-glycerol 3-phosphate in the cytosol. isotetradecanoyl-1-acylglycerol-3-phosphate O-acyltransferase (EC 2.3.1.51), encoded by MAHDIM_00875.
- fa3coa + 1-isopentadecanoyl-sn-glycerol 3-phosphate => H+ + CoA + 1,2-diisopentadecanoyl-sn-glycerol 3-phosphate in the cytosol. isopentadecanoyl-1-acylglycerol-3-phosphate O-acyltransferase (EC 2.3.1.51), encoded by MAHDIM_00875.
- fa4coa + 1-anteisopentadecanoyl-sn-glycerol 3-phosphate => H+ + CoA + 1,2-dianteisopentadecanoyl-sn-glycerol 3-phosphate in the cytosol. anteisopentadecanoyl-1-acylglycerol-3-phosphate O-acyltransferase (EC 2.3.1.51), encoded by MAHDIM_00875.
- fa6coa + 1-isohexadecanoyl-sn-glycerol 3-phosphate => H+ + CoA + 1,2-diisohexadecanoyl-sn-glycerol 3-phosphate in the cytosol. isohexadecanoyl-1-acylglycerol-3-phosphate O-acyltransferase (EC 2.3.1.51), encoded by MAHDIM_00875.